Alanine, aspartate and glutamate metabolism in Mycoplasma capricolum subsp. capricolum ATCC 27343
Subsystem of KBase model GCF_000012765.1, a genome-scale metabolic model of Mycoplasma capricolum subsp. capricolum ATCC 27343. It holds 6 reactions and 1 gene.
The model file names no subsystems; reactions are grouped by the subsystem or pathway that their identifiers have in BiGG, VMH, KEGG or MetaCyc, so a group may be only a fragment of its pathway.

1. L-Glutamate:NADP+ oxidoreductase (deaminating), EC 1.4.1.3, 1.4.1.4
   NADPH + NH3 + 2-Oxoglutarate + H+ => H2O + NADP + L-Glutamate  (cytosol)
   KEGG R00248

2. (S)-1-pyrroline-5-carboxylate:NAD+ oxidoreductase, EC 1.5.1.12
   NADH + L-Glutamate + H+ => 2 H2O + NAD + 1-Pyrroline-5-carboxylate  (cytosol)
   KEGG R00707

3. L-Alanine:glyoxylate aminotransferase, EC 2.6.1.44
   Pyruvate + Glycine => L-Alanine + Glyoxalate  (cytosol)
   KEGG R00369

4. L-aspartate 4-carboxy-lyase (L-alanine-forming), EC 4.1.1.12
   CO2 + L-Alanine => L-Aspartate + H+  (cytosol)
   KEGG R00397

5. L-Aspartate:ammonia ligase (AMP-forming), EC 6.3.1.1, 6.3.5.4
   ATP + NH3 + L-Aspartate => PPi + AMP + 2 H+ + L-Asparagine  (cytosol)
   Genes: MCAP_RS04090
   KEGG R00483

6. L-Alanine:NAD+ oxidoreductase (deaminating), EC 1.4.1.1
   NADH + NH3 + Pyruvate + H+ => H2O + NAD + L-Alanine  (cytosol)
   KEGG R00396